Glutathione metabolism in Anaplasma phagocytophilum str. HZ
Subsystem of 212042.8 (emmamglass/PATHGENN), a genome-scale metabolic model of Anaplasma phagocytophilum str. HZ. It holds 5 reactions and 5 genes.
The model file names no subsystems; reactions are grouped by the subsystem or pathway that their identifiers have in BiGG, VMH, KEGG or MetaCyc, so a group may be only a fragment of its pathway.
The model names genes by KEGG entries, such as aph:APH_1166. These are probably homologs, not this organism's own genes.

1. Isocitrate Dehydrogenase (Nadp+) (rxn33806_c), EC 1.1.1.42
   NADP + Isocitrate => NADPH + CO2 + 2-Oxoglutarate  (cytosol)
   Genes: aph:APH_1166

2. Cytosol Aminopeptidase (rxn31689_c), EC 3.4.11.1, 3.4.11.2, 3.4.11.23
   R-S-Cysteinylglycine + H2O <=> R-S-Alanine + Glycine  (cytosol)
   Genes: tmai:FVE67_01885 or aph:APH_0231

3. Glutathione Synthase (rxn27892_c), EC 6.3.2.3
   Glycine + gamma-Glutamylcysteine + ATP => GSH + ADP + Phosphate + H+  (cytosol)
   Genes: aph:APH_0193

4. L-cysteinylglycine dipeptidase (rxn32991_c), EC 3.4.11.1, 3.4.11.2, 3.4.11.23
   Cys-Gly + H2O <=> Glycine + L-Cysteine  (cytosol)
   Genes: tmai:FVE67_01885 or aph:APH_0231

5. Gamma-Glutamylcysteine Synthetase (rxn27893_c), EC 6.3.2.2
   ATP + L-Glutamate + L-Cysteine => ADP + Phosphate + H+ + gamma-Glutamylcysteine  (cytosol)
   Genes: aph:APH_1231